AGORA2 Streptococcus mutans TCI 75: Galactose metabolism
Organism: Streptococcus mutans TCI 75
11 reactions and 18 genes.

- H2O + Lactose 6-phosphate <=> 6-Phospho-D-galactose + D-glucose in the cytosol. 6-phospho-beta-galactosidase (EC 3.2.1.85), no gene assigned.
- H2O + Lactose 6-phosphate <=> 6-Phospho-D-galactose + beta D-glucose in the cytosol. 6-phospho-beta-galactosidase (EC 3.2.1.85), encoded by K5A_RS0106630 or WP_002263058.1.
- 6-Phospho-D-galactose <=> D-Tagatose 6-phosphate in the cytosol. galactose-6-phosphate isomerase (EC 5.3.1.26), encoded by K5A_RS0106660 or K5A_RS0106655.
- 2-Dehydro-3-deoxy-D-galactonate 6-phosphate <=> Glyceraldehyde 3-phosphate + Pyruvate in the cytosol. 2-dehydro-3-deoxy-6-phosphogalactonate aldolase (EC 4.1.2.21), encoded by folB or K5A_RS0104315.
- D-Tagatose 1,6-biphosphate <=> Dihydroxyacetone phosphate + Glyceraldehyde 3-phosphate in the cytosol. Tagatose-bisphosphate aldolase (EC 4.1.2.40), encoded by K5A_RS0100470 or K5A_RS0106645.
- ATP + D-Galactose => ADP + D-galactopyranose 1-phosphate + H+ in the cytosol. Galactokinase (EC 2.7.1.6), encoded by WP_019319660.1 or K5A_RS0103970.
- D-galactopyranose 1-phosphate + H+ + UTP <=> Diphosphate + UDP-D-galactose(2-) in the cytosol. Galactose-1-Phosphate Uridylyltransferase (EC 2.7.7.10, 2.7.7.64), encoded by K5A_RS0103975 or WP_019317670.1.
- UDPglucose <=> UDP-D-galactose(2-) in the cytosol. UDPglucose 4-Epimerase (EC 5.1.3.2), encoded by K5A_RS0103980 or K5A_RS0109175 or WP_002262881.1.
- D-galactopyranose 1-phosphate + UDPglucose <=> D-Glucose 1-phosphate + UDP-D-galactose(2-) in the cytosol. UDPglucose-Hexose-1-Phosphate Uridylyltransferase (EC 2.7.7.12), no gene assigned.
- D-Glucose 1-phosphate + H+ + UTP <=> Diphosphate + UDPglucose in the cytosol. UTP-Glucose-1-Phosphate Uridylyltransferase (EC 2.7.7.9), encoded by K5A_RS0101395 or galU.
- 1,4-Lactone + H2O <=> 4-Hydroxyacid + H+ in the cytosol. 1,4-Lactone hydroxyacylhydrolase, encoded by WP_002267295.1.